One subsystem of Path2Models BMID000000140804, a genome-scale metabolic model of Jonesia denitrificans (strain ATCC 14870 / DSM 20603 / CIP 55134): 24 reactions and 46 genes.
The model assigns no subsystems; reactions are grouped by the KEGG pathway of their KEGG reaction, so a group may be only a fragment of its pathway. Arrows are two-way because the pipeline did not curate directions.

1. D-fructose-1,6-bisphosphate D-glyceraldehyde-3-phosphate-lyase (glycerone-phosphate-forming), EC 4.1.2.13
   D-fructofuranose 1,6-bisphosphate(4-) <-> D-glyceraldehyde 3-phosphate + glycerone phosphate  (intracellular)
   Genes: Jden_2420 or MetaCyc_GH77_1575_MONOMER or MetaCyc_GH77_2499_MONOMER

2. ATP:glycerone phosphotransferase, EC 2.7.1.29
   H(+) + ADP + glycerone phosphate <-> ATP + glycerone  (intracellular)
   Genes: Jden_0972 or Jden_0973 or MetaCyc_GH77_1004_MONOMER or MetaCyc_GH77_1003_MONOMER

3. ATP:D-fructose-6-phosphate 1-phosphotransferase, EC 2.7.1.11
   H(+) + D-fructofuranose 1,6-bisphosphate(4-) + ADP <-> ATP + beta-D-fructofuranose 6-phosphate(2-)  (intracellular)
   Genes: Jden_1228 or MetaCyc_GH77_1482_MONOMER or MetaCyc_GH77_1266_MONOMER

4. D-Fructose-1,6-bisphosphate 1-phosphohydrolase, EC 3.1.3.11
   H2O + D-fructofuranose 1,6-bisphosphate(4-) <-> beta-D-fructofuranose 6-phosphate(2-) + phosphate  (intracellular)
   Genes: Jden_1228 or MetaCyc_GH77_270_MONOMER

5. (S)-malate:NAD+ oxidoreductase, EC 1.1.1.299, 1.1.1.37, 1.1.1.38
   H(+) + NADH(2-) + oxaloacetate <-> NAD(+) + (S)-malate  (intracellular)
   Genes: Jden_0688 or MetaCyc_GH77_1621_MONOMER or MetaCyc_GH77_656_MONOMER

6. 3-Phospho-D-glycerate:NAD+ 2-oxidoreductase, EC 1.1.1.95
   H(+) + NADH(2-) + 3-phospho-hydroxypyruvate <-> 3-phospho-D-glycerate + NAD(+)  (intracellular)
   Genes: Jden_1058 or MetaCyc_GH77_1089_MONOMER

7. 2-Phospho-D-glycerate 2,3-phosphomutase, EC 5.4.2.1, 5.4.2.4
   3-phospho-D-glycerate <-> 2-phospho-D-glycerate  (intracellular)
   Genes: Jden_1640 or Jden_2086 or MetaCyc_GH77_533_MONOMER or MetaCyc_GH77_1670_MONOMER or MetaCyc_GH77_1690_MONOMER or MetaCyc_GH77_2148_MONOMER

8. 2-phospho-D-glycerate hydro-lyase (phosphoenolpyruvate-forming), EC 4.2.1.11
   H2O + phosphoenolpyruvate <-> 2-phospho-D-glycerate  (intracellular)
   Genes: Jden_1924 or MetaCyc_GH77_1983_MONOMER

9. methanol:NAD+ oxidoreductase, EC 1.1.1.244
   H(+) + NADH(2-) + formaldehyde <-> methanol + NAD(+)  (intracellular)
   Genes: Jden_1101

10. Methanol:oxygen oxidereductase, EC 1.1.3.13
   hydrogen peroxide + formaldehyde <-> methanol + dioxygen  (intracellular)
   Genes: Jden_1101

11. methanol:ferricytochrome-c oxidoreductase, EC 1.1.2.7
   2 H(+) + 2 ferrocytochrome c + formaldehyde <-> methanol + 2 ferricytochrome c  (intracellular)
   Genes: Jden_1101

12. 3-Phosphoserine:2-oxoglutarate aminotransferase, EC 2.6.1.52
   2-oxoglutarate + O-phospho-L-serine <-> 3-phospho-hydroxypyruvate + L-glutamate  (intracellular)
   Genes: Jden_1990 or MetaCyc_GH77_2051_MONOMER

13. L-glutamate:coenzyme F420-0 ligase (GDP-forming), EC 6.3.2.31
   H(+) + F420-0(2-) + GTP + L-glutamate <-> H(+) + coenzyme F420-1(3-) + GDP(2-) + phosphate  (intracellular)
   Genes: Jden_0964

14. L-glutamate:coenzyme F420-1 ligase (GDP-forming), EC 6.3.2.34
   H(+) + coenzyme F420-1(3-) + GTP + L-glutamate <-> H(+) + GDP(2-) + coenzyme gamma-F420-2(4-) + phosphate  (intracellular)
   Genes: Jden_0964

15. O-phospho-L-serine phosphohydrolase, EC 3.1.3.2, 3.1.3.26, 3.1.3.3, 3.1.3.8
   H2O + O-phospho-L-serine <-> L-serine + phosphate  (intracellular)
   Genes: Jden_1168 or MetaCyc_GH77_1203_MONOMER

16. 5,10-Methylenetetrahydrofolate:glycine hydroxymethyltransferase, EC 2.1.2.1
   (6R)-5,10-methylenetetrahydrofolate + H2O + glycine <-> L-serine + (6S)-5,6,7,8-tetrahydrofolate  (intracellular)
   Genes: Jden_0694 or MetaCyc_GH77_716_MONOMER

17. 5,10-methylenetetrahydromethanopterin:glycine hydroxymethyltransferase, EC 2.1.2.-, 2.1.2.1
   H2O + glycine + 5,10-methylenetetrahydromethanopterin(3-) <-> L-serine + 5,6,7,8-tetrahydromethanopterin(3-)  (intracellular)
   Genes: Jden_0694

18. L-Serine:glyoxylate aminotransferase, EC 2.6.1.45
   L-serine + glyoxylate <-> glycine + 3-hydroxypyruvate  (intracellular)
   Genes: Jden_0694

19. acetyl-CoA:phosphate acetyltransferase, EC 2.3.1.8
   CoA + acetyl phosphate(2-) <-> acetyl-CoA(4-) + phosphate  (intracellular)
   Genes: Jden_0643 or MetaCyc_GH77_661_MONOMER

20. Acetate:CoA ligase (AMP-forming), EC 6.2.1.1
   diphosphate(3-) + AMP + acetyl-CoA(4-) <-> CoA + acetate + ATP  (intracellular)
   Genes: Jden_2230 or MetaCyc_GH77_2300_MONOMER

21. ATP:acetate phosphotransferase, EC 2.7.2.1, 2.7.2.15
   acetyl phosphate(2-) + ADP <-> acetate + ATP  (intracellular)
   Genes: Jden_0642 or MetaCyc_GH77_660_MONOMER

22. pyruvate:ferredoxin 2-oxidoreductase (CoA-acetylating), EC 1.2.7.-, 1.2.7.1
   H(+) + CO(2) + reduced ferredoxin + acetyl-CoA(4-) <-> CoA + oxidized ferredoxin + pyruvate  (intracellular)
   Genes: Jden_0836 or Jden_1398 or Jden_1475 or Jden_1512 or Jden_2466 or Jden_2467 or Jden_2468

23. ATP:pyruvate,water phosphotransferase, EC 2.7.9.2
   H2O + pyruvate + ATP <-> 2 H(+) + AMP + phosphoenolpyruvate + phosphate  (intracellular)
   Genes: Jden_1221

24. S-(hydroxymethyl)glutathione synthase, EC 4.4.1.22
   formaldehyde + glutathione <-> S-(hydroxymethyl)glutathione(1-)  (intracellular)

Subsystem: Methane metabolism